Path2Models BMID000000142225: Glutathione metabolism
Organism: Listeria monocytogenes serotype 4b str. LL195
6 reactions and 7 genes.
The model assigns no subsystems; reactions are grouped by the KEGG pathway of their KEGG reaction, so a group may be only a fragment of its pathway. Arrows are two-way because the pipeline did not curate directions.

1. 6-phospho-D-gluconate:NADP+ 2-oxidoreductase (decarboxylating) (MNXR2793_i), EC 1.1.1.-, 1.1.1.44
   CO(2) + D-ribulose 5-phosphate(2-) + NADPH <-> 6-phosphonatooxy-D-gluconate + NADP(+)  (intracellular)
   Genes: BN389_14010

2. D-glucose-6-phosphate:NADP+ 1-oxidoreductase (MNXR2456_i), EC 1.1.1.49
   H(+) + 6-O-phosphono-D-glucono-1,5-lactone + NADPH <-> NADP(+) + beta-D-glucose 6-phosphate(2-)  (intracellular)
   Genes: BN389_19970

3. Isocitrate:NADP+ oxidoreductase (decarboxylating) (MNXR31729_i), EC 1.1.1.42
   CO(2) + 2-oxoglutarate + NADPH <-> NADP(+) + isocitrate(3-)  (intracellular)
   Genes: BN389_15910

4. glutathione:NADP+ oxidoreductase (MNXR2826_i), EC 1.6.4.2, 1.8.1.7
   H(+) + glutathione disulfide(2-) + NADPH <-> NADP(+) + 2 glutathione  (intracellular)
   Genes: BN389_09370 or BN389_14590

5. glutathione:hydrogen-peroxide oxidoreductase (MNXR2828_i), EC 1.11.1.9
   hydrogen peroxide + 2 glutathione <-> glutathione disulfide(2-) + 2 H2O  (intracellular)
   Genes: BN389_10140

6. L-glutamate:L-cysteine gamma-ligase (ADP-forming) (MNXR32879_i), EC 6.3.2.2
   H(+) + L-gamma-glutamyl-L-cysteinate(1-) + ADP + phosphate <-> ATP + L-cysteine zwitterion + L-glutamate  (intracellular)
   Genes: BN389_27480